AGORA2 Escherichia coli KTE192: Reactions with no subsystem
Organism: Escherichia coli KTE192
41 reactions and 19 genes.

reaction | equation | compartment | EC | gene rule | PMID
ATPS4pp: ATP synthase (four protons for one ATP), periplasmatic | ADP [cytosol] + 4 proton [periplasm] + hydrogenphosphate [cytosol] → ATP [cytosol] + Water [cytosol] + 3 proton [cytosol] | several | - | - | -
CYTBDpp: cytochrome oxidase bd (ubiquinol-8: 2 protons), periplasmatic | 2 proton [cytosol] + 0.5 O2 [cytosol] + Ubiquinol-8 [cytosol] → Water [cytosol] + 2 proton [periplasm] + Ubiquinone-8 [cytosol] | several | - | - | -
FDH2pp: formate dehydrogenase (quinone-8: 2 protons), periplasmatic | Formate [cytosol] + 3 proton [cytosol] + Ubiquinone-8 [cytosol] → Carbon dioxide [cytosol] + 2 proton [periplasm] + Ubiquinol-8 [cytosol] | several | - | - | -
FDMO: FMNH2-dependent monooxygenase | Reduced FMN + Isethionic acid + O2 → FMN + glycolaldehyde + Water + proton + Sulfite | cytosol | 1.14.14.5 | WP_000055973.1 or A13U_RS14800 | -
FDMO2: FMNH2-dependent monooxygenase (methanesulfonate) | Reduced FMN + methanesulfonate + O2 → formaldehyde + FMN + Water + proton + Sulfite | cytosol | 1.14.14.34, 1.14.14.5, 1.14.14. | A13U_RS14800 or WP_000055973.1 | -
FDMO3: FMNH2-dependent monooxygenase (ethanesulfonate) | ethanesulfonate + Reduced FMN + O2 → Acetaldehyde + FMN + Water + proton + Sulfite | cytosol | - | WP_000055973.1 or A13U_RS14800 | -
FDMO4: FMNH2-dependent monooxygenase (butanesulfonate) | butanesulfonate + Reduced FMN + O2 → Butanal + FMN + Water + proton + Sulfite | cytosol | 1.14.14.5 | A13U_RS14800 or WP_000055973.1 | -
FDMO5: FMN-dependent monooxygenase (hexanesulfonate) | Reduced FMN + hexanesulfonate + O2 → FMN + Water + proton + hexanal + Sulfite | cytosol | - | A13U_RS14800 or WP_000055973.1 | -
FDMO6: FMNH2-dependent monooxygenase (sulfoacetate) | Reduced FMN + O2 + sulfoacetate → FMN + glyoxylate + Water + proton + Sulfite | cytosol | - | WP_000055973.1 or A13U_RS14800 | -
FE2DH: Fe2 NAD oxidoreductase | 2 Fe2+ + proton + Nicotinamide adenine dinucleotide ⇌ 2 Fe3+ + Nicotinamide adenine dinucleotide - reduced | cytosol | - | A13U_RS15605 | -
bio1 | 0.0030965 10-Formyltetrahydrofolate + 0.0030965 2-Demethylmenaquinone 8 + 0.0030965 5-Methyltetrahydrofolate + 0.0030965 acyl carrier protein + 0.025011 Peptidoglycan polymer (n subunits) + 0.0030965 Adenosylcobalamin + 0.42793 L-alanine + 0.0030965 S-Adenosyl-L-methionine + 0.2467 L-arginine + 0.20083 L-asparagine + 0.20083 L-aspartate + 40.1102 ATP + 0.0030965 calcium(2+) + 0.0030965 Chloride + 0.010648 cardiolipin (tetraoctadecanoyl, n-C18:0) + 0.010648 cardiolipin (14-methyl-hexadecanoyl, anteiso-C17) + 0.010648 cardiolipin (15-methyl-hexadecanoyl, iso-C17) + 0.0030965 Coenzyme A + 0.0030965 Co2+ + 0.025011 core oligosaccharide lipid A + 0.084104 CTP + 0.0030965 Cu2+ + 0.076147 L-cysteine + 0.015764 dATP + 0.016277 dCTP + 0.016277 dGTP + DNA replication + 0.02504 dTDP-L-rhamnose + 0.015764 dTTP + 0.0030965 Flavin adenine dinucleotide oxidized + 0.0030965 Fe2+ + 0.0030965 Fe3+ + 0.21909 L-glutamine + 0.21909 L-glutamate + 0.50987 Glycine + 0.0030965 Reduced glutathione + 0.13541 GTP + 35.5403 Water + 0.079264 L-histidine + 0.2418 L-isoleucine + 0.0030965 potassium + 0.02504 KDO(2)-lipid IV(A) with laurate + 0.37539 L-leucine + 0.28544 L-lysine + 0.1278 L-methionine + 0.0030965 magnesium + 0.0030965 Mn2+ + 0.0030965 Menaquinone 8 + 0.0030965 Nicotinamide adenine dinucleotide + 0.0030965 Nicotinamide adenine dinucleotide phosphate + 0.010648 phosphatidylethanolamine (dioctadecanoyl, n-C18:0) + 0.010648 Phosphatidylethanolamine (14-methyl-hexadecanoyl, anteiso-C17) + 0.010648 Phosphatidylethanolamine (15-methyl-hexadecanoyl, iso-C17) + 0.010648 Phosphatidylglycerol (dioctadecanoyl, n-C18:0) + 0.010648 Phosphatidylglycerol (14-methyl-hexadecanoyl, anteiso-C17) + 0.010648 Phosphatidylglycerol (15-methyl-hexadecanoyl, iso-C17) + 0.15452 L-phenylalanine + 0.0030965 Protoheme + 0.18435 L-proline + Protein biosynthesis + 0.0030965 Putrescine + 0.0030965 Pyridoxal 5-phosphate + 0.0030965 Ubiquinone-8 + 0.0030965 Riboflavin + RNA transcription + 0.17946 L-serine + 0.0030965 Siroheme + 0.0030965 sulfate + 0.0030965 Spermidine + 0.0030965 5,6,7,8-Tetrahydrofolate + 0.0030965 Thiamine diphosphate + 0.21107 L-threonine + 0.047202 L-tryptophan + 0.12068 L-tyrosine + 0.025011 Undecaprenyl diphosphate + 0.090832 UTP + 0.35223 L-valine + 0.0030965 Zinc → 0.025011 Peptidoglycan polymer (n-1 subunits) + 40 ADP + 0.0030965 apoprotein + Produced biomass + 0.0030965 Cobinamide + 0.0030965 5,6-Dimethylbenzimidazole + 40 proton + 39.9969 hydrogenphosphate + 0.4846 Diphosphate | cytosol | - | - | -
FLVRx: flavin reductase (NAD) | proton + Nicotinamide adenine dinucleotide - reduced + Riboflavin → Nicotinamide adenine dinucleotide + Reduced riboflavin | cytosol | 1.5.1.36, 1.5.1.41 | A13U_RS16750 | -
FRDO: frdo | Reduced ferredoxin + Nicotinamide adenine dinucleotide phosphate → Oxidized ferredoxin + proton + Nicotinamide adenine dinucleotide phosphate - reduced | cytosol | 1.18.1.2 | A13U_RS00265 or WP_000796345.1 | -
HYD4: hydrogen:ferredoxin oxidoreductase | Reduced ferredoxin → Oxidized ferredoxin + Hydrogen | cytosol | 1.12.7.2 | - | -
HYD1pp: hydrogenase (ubiquinone-8: 2 protons), periplasmatic | Hydrogen [cytosol] + 2 proton [cytosol] + Ubiquinone-8 [cytosol] → 2 proton [periplasm] + Ubiquinol-8 [cytosol] | several | - | - | -
HYD2pp: Hydrogenase (menaquinone8: 2 protons), periplasmatic | Hydrogen [cytosol] + 2 proton [cytosol] + Menaquinone 8 [cytosol] → 2 proton [periplasm] + Menaquinol 8 [cytosol] | several | - | - | -
CYOmqpp: Cytochrome oxidase, proton pump (Menaquinol), periplasmatic | 4 proton [cytosol] + Menaquinol 8 [cytosol] + 0.5 O2 [cytosol] → Water [cytosol] + 4 proton [periplasm] + Menaquinone 8 [cytosol] | several | - | - | -
NADH10: NADH dehydrogenase (menaquinone-8 & 0 protons) | proton + Menaquinone 8 + Nicotinamide adenine dinucleotide - reduced → Menaquinol 8 + Nicotinamide adenine dinucleotide | cytosol | 1.6.5.3 | A13U_RS14080 or WP_001295966.1 | -
CYTBD2pp: cytochrome oxidase bd (menaquinol-8: 2 protons), periplasmatic | 2 proton [cytosol] + Menaquinol 8 [cytosol] + 0.5 O2 [cytosol] → Water [cytosol] + 2 proton [periplasm] + Menaquinone 8 [cytosol] | several | - | - | -
DMSOR1: Dimethyl sulfoxide reductase (Menaquinol 8) | Dimethyl sulfoxide + Menaquinol 8 → Dimethyl sulfide + Water + Menaquinone 8 | cytosol | 1.8.5.3 | A13U_RS14990 and A13U_RS14980 and A13U_RS14985 | -
DMSORmqpp: Dimethyl sulfoxide reductase (Menaquinol), periplasmatic | Dimethyl sulfoxide [periplasm] + Menaquinol 8 [cytosol] → Dimethyl sulfide [periplasm] + Water [periplasm] + Menaquinone 8 [cytosol] | several | - | - | -
NO2rPmqpp: Ammonia-forming cytochrome c nitrite reductase, periplasmic (Menaquinol), periplasmatic | 2 proton [periplasm] + 3 Menaquinol 8 [cytosol] + Nitrite [periplasm] → 2 Water [periplasm] + 3 Menaquinone 8 [cytosol] + Ammonium [periplasm] | several | - | - | -
NO3R2pp: Nitrate reductase (Menaquinol-8), periplasmatic | 2 proton [cytosol] + Menaquinol 8 [cytosol] + Nitrate [cytosol] → Water [cytosol] + 2 proton [periplasm] + Menaquinone 8 [cytosol] + Nitrite [cytosol] | several | - | - | -
NTRIR2x: nitrite Reductase (NADH) | 5 proton + 3 Nicotinamide adenine dinucleotide - reduced + Nitrite → 2 Water + 3 Nicotinamide adenine dinucleotide + Ammonium | cytosol | 1.7.1.15 | 1181738.3.3904_50.peg | -
NTRIR2y: Nitrite reductase (NADP) | 5 proton + 3 Nicotinamide adenine dinucleotide phosphate - reduced + Nitrite → 2 Water + 3 Nicotinamide adenine dinucleotide phosphate + Ammonium | cytosol | 1.7.1.4 | 1181738.3.3904_50.peg | -
NTRIR5: Cytochrome c nitrite reductase | 6 Ferricytochrome c + 2 Water + Ammonium ⇌ 6 Ferrocytochrome C + 8 proton + Nitrite | cytosol | 1.7.2.2 | A13U_RS23620 or A13U_RS21255 | -
NO3rPmqpp: Respiratory nitrate reductase, periplasmic (Menaquinol), periplasmatic | Menaquinol 8 [cytosol] + Nitrate [periplasm] → Water [periplasm] + Menaquinone 8 [cytosol] + Nitrite [periplasm] | several | - | - | -
NO2rPuqpp: Ammonia-forming cytochrome c nitrite reductase, periplasmic (Ubiquinol), periplasmatic | 2 proton [periplasm] + Nitrite [periplasm] + 3 Ubiquinol-8 [cytosol] → 2 Water [periplasm] + Ammonium [periplasm] + 3 Ubiquinone-8 [cytosol] | several | - | - | -
TMAOR1: Trimethylamine N-oxide reductase (menaquinol 8) | proton + Menaquinol 8 + Trimethylamine N-oxide → Water + Menaquinone 8 + trimethylamine | cytosol | 1.6.6.9 | A13U_RS14985 and A13U_RS14980 and A13U_RS14990 | -
TMAOR1epp: Trimethylamine N-oxide reductase menaquinol 8 (extracellular) irreversible, periplasmatic | proton [periplasm] + Menaquinol 8 [cytosol] + Trimethylamine N-oxide [periplasm] → Water [periplasm] + Menaquinone 8 [cytosol] + trimethylamine [periplasm] | several | - | - | -
TMAOR2epp: Trimethylamine N-oxide reductase demethylmenaquinol 8 (extracellular), periplasmatic | 2-Demethylmenaquinol 8 [cytosol] + proton [periplasm] + Trimethylamine N-oxide [periplasm] ⇌ 2-Demethylmenaquinone 8 [cytosol] + Water [periplasm] + trimethylamine [periplasm] | several | - | - | -
HYD3: Hydrogenase (Demethylmenaquinone-8: 2 protons) | 2-Demethylmenaquinone 8 + Hydrogen → 2-Demethylmenaquinol 8 | cytosol | 1.12.99.6 | (A13U_RS05095 or A13U_RS14645) and (A13U_RS05080 or A13U_RS14650) | -
DMSOR2: Dimethyl sulfoxide reductase (Demethylmenaquinol 8) | 2-Demethylmenaquinol 8 + Dimethyl sulfoxide → 2-Demethylmenaquinone 8 + Dimethyl sulfide + Water | cytosol | 1.8.5.3 | A13U_RS14990 and A13U_RS14980 and A13U_RS14985 | -
NADH9: NADH dehydrogenase (demethylmenaquinone-8 & 0 protons) | 2-Demethylmenaquinone 8 + proton + Nicotinamide adenine dinucleotide - reduced → 2-Demethylmenaquinol 8 + Nicotinamide adenine dinucleotide | cytosol | 1.6.5.3 | A13U_RS14080 or WP_001295966.1 | -
DMSORdmqpp: Dimethyl sulfoxide reductase (2-demethylmenaquinone), periplasmatic | 2-Demethylmenaquinol 8 [cytosol] + Dimethyl sulfoxide [periplasm] → 2-Demethylmenaquinone 8 [cytosol] + Dimethyl sulfide [periplasm] + Water [periplasm] | several | - | - | -
TMAOR2: Trimethylamine N-oxide reductase (demethylmenaquinol 8) | 2-Demethylmenaquinol 8 + proton + Trimethylamine N-oxide → 2-Demethylmenaquinone 8 + Water + trimethylamine | cytosol | 1.6.6.9 | A13U_RS14990 and A13U_RS14980 and A13U_RS14985 | -
NADH5: NADH dehydrogenase (ubiquinone-8 ) | proton + Nicotinamide adenine dinucleotide - reduced + Ubiquinone-8 → Nicotinamide adenine dinucleotide + Ubiquinol-8 | cytosol | 1.6.5.3 | WP_001295966.1 or A13U_RS14080 | -
NADH6pp: NADH dehydrogenase (ubiquinone-8 & 3.5 protons), periplasmatic | 4.5 proton [cytosol] + Nicotinamide adenine dinucleotide - reduced [cytosol] + Ubiquinone-8 [cytosol] → 3.5 proton [periplasm] + Nicotinamide adenine dinucleotide [cytosol] + Ubiquinol-8 [cytosol] | several | - | - | -
NO3R1pp: Nitrate reductase (Ubiquinol-8), periplasmatic | 2 proton [cytosol] + Nitrate [cytosol] + Ubiquinol-8 [cytosol] → Water [cytosol] + 2 proton [periplasm] + Nitrite [cytosol] + Ubiquinone-8 [cytosol] | several | - | - | -
NO3rPuqpp: Respiratory nitrate reductase, periplasmic (Ubiquinol), periplasmatic | Nitrate [periplasm] + Ubiquinol-8 [cytosol] → Water [periplasm] + Nitrite [periplasm] + Ubiquinone-8 [cytosol] | several | - | - | -
SNG3PQOR: sn-glycerol 3-phosphate:quinone oxidoreductase | Glycerol 3-phosphate + Chinone ⇌ Dihydroxyacetone phosphate + Hydroquinone | cytosol | - | WP_000448160.1 | -